Ascorbate and aldarate metabolism in Kutzneria viridogrisea DSM 43870
Subsystem of KBase model GCF_000525635.1, a genome-scale metabolic model of Kutzneria viridogrisea DSM 43870. It holds 4 reactions and 3 genes.
The model file names no subsystems; reactions are grouped by the subsystem or pathway that their identifiers have in BiGG, VMH, KEGG or MetaCyc, so a group may be only a fragment of its pathway.

reaction | equation | compartment | EC | gene rule | PMID
rxn02279_c0: L-gulono-1,4-lactone:oxygen 2-oxidoreductase | O2 + L-Gulonolactone => H2O2 + L-xylo-Hexulonolactone | cytosol | 1.1.3.8 | KALB_RS00165 | -
rxn00449_c0: rxn00449 | L-Ascorbate + H+ <=> L-xylo-Hexulonolactone | cytosol | 1.1.3.8 | KALB_RS00165 | -
rxn01634_c0: 5-Dehydro-4-deoxy-D-glucarate hydro-lyase (decarboxylating) | H+ + 5-Dehydro-4-deoxy-D-glucarate => H2O + CO2 + 2,5-Dioxopentanoate | cytosol | 4.2.1.41 | KALB_RS33765 | -
rxn01828_c0: L-Arabinonate hydro-lyase | L-Arabinonate => H2O + 2-Dehydro-3-deoxy-L-pentonate | cytosol | 4.2.1.25 | KALB_RS02475 | -

Genes: KALB_RS00165, KALB_RS33765, KALB_RS02475